Transport in Homo sapiens (part 34 of 102)
Subsystem of EC_HMR_wBiomass (SysBioChalmers/EnzymeConstrained_humanModels), a genome-scale metabolic model of Homo sapiens. It holds 22879 reactions.
The model file names no subsystems; reactions are grouped by the subsystem or pathway that their identifiers have in BiGG, VMH, KEGG or MetaCyc, so a group may be only a fragment of its pathway.

7740. (No4) (HMR_1138No4)
   2.17865e-05 prot_P98187 [peroxisome] + pmet_HMR_1138 [endoplasmic reticulum] → 20-dihydroxy-LTB4 [endoplasmic reticulum] + H2O [endoplasmic reticulum] + NADP+ [endoplasmic reticulum]

7741. (No5) (HMR_1138No5)
   6.71772e-06 prot_Q08477 [peroxisome] + pmet_HMR_1138 [endoplasmic reticulum] → 20-dihydroxy-LTB4 [endoplasmic reticulum] + H2O [endoplasmic reticulum] + NADP+ [endoplasmic reticulum]

7742. (No1) (HMR_1139No1)
   1.17702e-05 prot_Q9HBI6 [peroxisome] + pmet_HMR_1139 [cytosol] → 20-trihydroxy-LTB4 [cytosol] + H2O [cytosol] + NADP+ [cytosol]

7743. (No2) (HMR_1139No2)
   2.17865e-05 prot_Q6NT55 [peroxisome] + pmet_HMR_1139 [cytosol] → 20-trihydroxy-LTB4 [cytosol] + H2O [cytosol] + NADP+ [cytosol]

7744. (No3) (HMR_1139No3)
   6.71772e-06 prot_P78329 [peroxisome] + pmet_HMR_1139 [cytosol] → 20-trihydroxy-LTB4 [cytosol] + H2O [cytosol] + NADP+ [cytosol]

7745. (No4) (HMR_1139No4)
   2.17865e-05 prot_P98187 [peroxisome] + pmet_HMR_1139 [cytosol] → 20-trihydroxy-LTB4 [cytosol] + H2O [cytosol] + NADP+ [cytosol]

7746. (No5) (HMR_1139No5)
   6.71772e-06 prot_Q08477 [peroxisome] + pmet_HMR_1139 [cytosol] → 20-trihydroxy-LTB4 [cytosol] + H2O [cytosol] + NADP+ [cytosol]

7747. (No1) (HMR_1140No1)
   1.17702e-05 prot_Q9HBI6 [peroxisome] + pmet_HMR_1140 [endoplasmic reticulum] → 20-trihydroxy-LTB4 [endoplasmic reticulum] + H2O [endoplasmic reticulum] + NADP+ [endoplasmic reticulum]

7748. (No2) (HMR_1140No2)
   2.17865e-05 prot_Q6NT55 [peroxisome] + pmet_HMR_1140 [endoplasmic reticulum] → 20-trihydroxy-LTB4 [endoplasmic reticulum] + H2O [endoplasmic reticulum] + NADP+ [endoplasmic reticulum]

7749. (No3) (HMR_1140No3)
   6.71772e-06 prot_P78329 [peroxisome] + pmet_HMR_1140 [endoplasmic reticulum] → 20-trihydroxy-LTB4 [endoplasmic reticulum] + H2O [endoplasmic reticulum] + NADP+ [endoplasmic reticulum]

7750. (No4) (HMR_1140No4)
   2.17865e-05 prot_P98187 [peroxisome] + pmet_HMR_1140 [endoplasmic reticulum] → 20-trihydroxy-LTB4 [endoplasmic reticulum] + H2O [endoplasmic reticulum] + NADP+ [endoplasmic reticulum]

7751. (No5) (HMR_1140No5)
   6.71772e-06 prot_Q08477 [peroxisome] + pmet_HMR_1140 [endoplasmic reticulum] → 20-trihydroxy-LTB4 [endoplasmic reticulum] + H2O [endoplasmic reticulum] + NADP+ [endoplasmic reticulum]

7752. (No1) (HMR_1146No1)
   1.55183e-06 prot_Q9BTZ2 [peroxisome] + pmet_HMR_1146 [cytosol] → 6-trans-LTB4 [cytosol] + NADP+ [cytosol]

7753. (No2) (HMR_1146No2)
   0.0059274 prot_P16152 [peroxisome] + pmet_HMR_1146 [cytosol] → 6-trans-LTB4 [cytosol] + NADP+ [cytosol]

7754. (No3) (HMR_1146No3)
   1.55183e-06 prot_O75828 [peroxisome] + pmet_HMR_1146 [cytosol] → 6-trans-LTB4 [cytosol] + NADP+ [cytosol]

7755. (No1) (HMR_1147No1)
   1.55183e-06 prot_Q9BTZ2 [peroxisome] + pmet_HMR_1147 [mitochondria] → 6-trans-LTB4 [mitochondria] + NADP+ [mitochondria]

7756. (No2) (HMR_1147No2)
   0.0059274 prot_P16152 [peroxisome] + pmet_HMR_1147 [mitochondria] → 6-trans-LTB4 [mitochondria] + NADP+ [mitochondria]

7757. (No3) (HMR_1147No3)
   1.55183e-06 prot_O75828 [peroxisome] + pmet_HMR_1147 [mitochondria] → 6-trans-LTB4 [mitochondria] + NADP+ [mitochondria]

7758. (No1) (HMR_1149No1)
   2.17865e-05 prot_Q9HB55 [peroxisome] + pmet_HMR_1149 [cytosol] → 6,7-dihydro-5-oxo-LTB4 [cytosol] + NADP+ [cytosol]

7759. (No2) (HMR_1149No2)
   2.17865e-05 prot_P10635 [peroxisome] + pmet_HMR_1149 [cytosol] → 6,7-dihydro-5-oxo-LTB4 [cytosol] + NADP+ [cytosol]

7760. (No3) (HMR_1149No3)
   2.17865e-05 prot_P20815 [peroxisome] + pmet_HMR_1149 [cytosol] → 6,7-dihydro-5-oxo-LTB4 [cytosol] + NADP+ [cytosol]

7761. (No4) (HMR_1149No4)
   2.17865e-05 prot_P33260 [peroxisome] + pmet_HMR_1149 [cytosol] → 6,7-dihydro-5-oxo-LTB4 [cytosol] + NADP+ [cytosol]

7762. (No5) (HMR_1149No5)
   1.17702e-05 prot_P05181 [peroxisome] + pmet_HMR_1149 [cytosol] → 6,7-dihydro-5-oxo-LTB4 [cytosol] + NADP+ [cytosol]

7763. (No6) (HMR_1149No6)
   2.17865e-05 prot_P51589 [peroxisome] + pmet_HMR_1149 [cytosol] → 6,7-dihydro-5-oxo-LTB4 [cytosol] + NADP+ [cytosol]

7764. (No7) (HMR_1149No7)
   3.53564e-06 prot_P11511 [peroxisome] + pmet_HMR_1149 [cytosol] → 6,7-dihydro-5-oxo-LTB4 [cytosol] + NADP+ [cytosol]

7765. (No8) (HMR_1149No8)
   2.17865e-05 prot_Q16678 [peroxisome] + pmet_HMR_1149 [cytosol] → 6,7-dihydro-5-oxo-LTB4 [cytosol] + NADP+ [cytosol]

7766. (No9) (HMR_1149No9)
   4.77563e-08 prot_P11712 [peroxisome] + pmet_HMR_1149 [cytosol] → 6,7-dihydro-5-oxo-LTB4 [cytosol] + NADP+ [cytosol]

7767. (No10) (HMR_1149No10)
   2.17865e-05 prot_P10632 [peroxisome] + pmet_HMR_1149 [cytosol] → 6,7-dihydro-5-oxo-LTB4 [cytosol] + NADP+ [cytosol]

7768. (No11) (HMR_1149No11)
   2.17865e-05 prot_P04798 [peroxisome] + pmet_HMR_1149 [cytosol] → 6,7-dihydro-5-oxo-LTB4 [cytosol] + NADP+ [cytosol]

7769. (No12) (HMR_1149No12)
   2.17865e-05 prot_P05177 [peroxisome] + pmet_HMR_1149 [cytosol] → 6,7-dihydro-5-oxo-LTB4 [cytosol] + NADP+ [cytosol]

7770. (No13) (HMR_1149No13)
   2.17865e-05 prot_P13584 [peroxisome] + pmet_HMR_1149 [cytosol] → 6,7-dihydro-5-oxo-LTB4 [cytosol] + NADP+ [cytosol]

7771. (No14) (HMR_1149No14)
   2.17865e-05 prot_Q7Z449 [peroxisome] + pmet_HMR_1149 [cytosol] → 6,7-dihydro-5-oxo-LTB4 [cytosol] + NADP+ [cytosol]

7772. (No15) (HMR_1149No15)
   1.17702e-05 prot_P08684 [peroxisome] + pmet_HMR_1149 [cytosol] → 6,7-dihydro-5-oxo-LTB4 [cytosol] + NADP+ [cytosol]

7773. (No16) (HMR_1149No16)
   2.17865e-05 prot_P24462 [peroxisome] + pmet_HMR_1149 [cytosol] → 6,7-dihydro-5-oxo-LTB4 [cytosol] + NADP+ [cytosol]

7774. (No17) (HMR_1149No17)
   2.17865e-05 prot_Q96SQ9 [peroxisome] + pmet_HMR_1149 [cytosol] → 6,7-dihydro-5-oxo-LTB4 [cytosol] + NADP+ [cytosol]

7775. (No18) (HMR_1149No18)
   1.17702e-05 prot_Q9HBI6 [peroxisome] + pmet_HMR_1149 [cytosol] → 6,7-dihydro-5-oxo-LTB4 [cytosol] + NADP+ [cytosol]

7776. (No19) (HMR_1149No19)
   2.17865e-05 prot_Q86W10 [peroxisome] + pmet_HMR_1149 [cytosol] → 6,7-dihydro-5-oxo-LTB4 [cytosol] + NADP+ [cytosol]

7777. (No20) (HMR_1149No20)
   2.17865e-05 prot_Q9HCS2 [peroxisome] + pmet_HMR_1149 [cytosol] → 6,7-dihydro-5-oxo-LTB4 [cytosol] + NADP+ [cytosol]

7778. (No21) (HMR_1149No21)
   2.17865e-05 prot_Q8N118 [peroxisome] + pmet_HMR_1149 [cytosol] → 6,7-dihydro-5-oxo-LTB4 [cytosol] + NADP+ [cytosol]

7779. (No22) (HMR_1149No22)
   2.17865e-05 prot_P98187 [peroxisome] + pmet_HMR_1149 [cytosol] → 6,7-dihydro-5-oxo-LTB4 [cytosol] + NADP+ [cytosol]

7780. (No23) (HMR_1149No23)
   1.17702e-05 prot_P20813 [peroxisome] + pmet_HMR_1149 [cytosol] → 6,7-dihydro-5-oxo-LTB4 [cytosol] + NADP+ [cytosol]

7781. (No24) (HMR_1149No24)
   2.17865e-05 prot_P24903 [peroxisome] + pmet_HMR_1149 [cytosol] → 6,7-dihydro-5-oxo-LTB4 [cytosol] + NADP+ [cytosol]

7782. (No25) (HMR_1149No25)
   2.17865e-05 prot_Q16696 [peroxisome] + pmet_HMR_1149 [cytosol] → 6,7-dihydro-5-oxo-LTB4 [cytosol] + NADP+ [cytosol]

7783. (No26) (HMR_1149No26)
   2.17865e-05 prot_P20853 [peroxisome] + pmet_HMR_1149 [cytosol] → 6,7-dihydro-5-oxo-LTB4 [cytosol] + NADP+ [cytosol]

7784. (No27) (HMR_1149No27)
   1.17702e-05 prot_P11509 [peroxisome] + pmet_HMR_1149 [cytosol] → 6,7-dihydro-5-oxo-LTB4 [cytosol] + NADP+ [cytosol]

7785. (No1) (HMR_1150No1)
   2.17865e-05 prot_Q9HB55 [peroxisome] + pmet_HMR_1150 [mitochondria] → 6,7-dihydro-5-oxo-LTB4 [mitochondria] + NADP+ [mitochondria]

7786. (No2) (HMR_1150No2)
   2.17865e-05 prot_P10635 [peroxisome] + pmet_HMR_1150 [mitochondria] → 6,7-dihydro-5-oxo-LTB4 [mitochondria] + NADP+ [mitochondria]

7787. (No3) (HMR_1150No3)
   2.17865e-05 prot_P20815 [peroxisome] + pmet_HMR_1150 [mitochondria] → 6,7-dihydro-5-oxo-LTB4 [mitochondria] + NADP+ [mitochondria]

7788. (No4) (HMR_1150No4)
   2.17865e-05 prot_P33260 [peroxisome] + pmet_HMR_1150 [mitochondria] → 6,7-dihydro-5-oxo-LTB4 [mitochondria] + NADP+ [mitochondria]

7789. (No5) (HMR_1150No5)
   1.17702e-05 prot_P05181 [peroxisome] + pmet_HMR_1150 [mitochondria] → 6,7-dihydro-5-oxo-LTB4 [mitochondria] + NADP+ [mitochondria]

7790. (No6) (HMR_1150No6)
   2.17865e-05 prot_P51589 [peroxisome] + pmet_HMR_1150 [mitochondria] → 6,7-dihydro-5-oxo-LTB4 [mitochondria] + NADP+ [mitochondria]

7791. (No7) (HMR_1150No7)
   3.53564e-06 prot_P11511 [peroxisome] + pmet_HMR_1150 [mitochondria] → 6,7-dihydro-5-oxo-LTB4 [mitochondria] + NADP+ [mitochondria]

7792. (No8) (HMR_1150No8)
   2.17865e-05 prot_Q16678 [peroxisome] + pmet_HMR_1150 [mitochondria] → 6,7-dihydro-5-oxo-LTB4 [mitochondria] + NADP+ [mitochondria]

7793. (No9) (HMR_1150No9)
   4.77563e-08 prot_P11712 [peroxisome] + pmet_HMR_1150 [mitochondria] → 6,7-dihydro-5-oxo-LTB4 [mitochondria] + NADP+ [mitochondria]

7794. (No10) (HMR_1150No10)
   2.17865e-05 prot_P10632 [peroxisome] + pmet_HMR_1150 [mitochondria] → 6,7-dihydro-5-oxo-LTB4 [mitochondria] + NADP+ [mitochondria]

7795. (No11) (HMR_1150No11)
   2.17865e-05 prot_P04798 [peroxisome] + pmet_HMR_1150 [mitochondria] → 6,7-dihydro-5-oxo-LTB4 [mitochondria] + NADP+ [mitochondria]

7796. (No12) (HMR_1150No12)
   2.17865e-05 prot_P05177 [peroxisome] + pmet_HMR_1150 [mitochondria] → 6,7-dihydro-5-oxo-LTB4 [mitochondria] + NADP+ [mitochondria]

7797. (No13) (HMR_1150No13)
   2.17865e-05 prot_P13584 [peroxisome] + pmet_HMR_1150 [mitochondria] → 6,7-dihydro-5-oxo-LTB4 [mitochondria] + NADP+ [mitochondria]

7798. (No14) (HMR_1150No14)
   2.17865e-05 prot_Q7Z449 [peroxisome] + pmet_HMR_1150 [mitochondria] → 6,7-dihydro-5-oxo-LTB4 [mitochondria] + NADP+ [mitochondria]

7799. (No15) (HMR_1150No15)
   1.17702e-05 prot_P08684 [peroxisome] + pmet_HMR_1150 [mitochondria] → 6,7-dihydro-5-oxo-LTB4 [mitochondria] + NADP+ [mitochondria]

7800. (No16) (HMR_1150No16)
   2.17865e-05 prot_P24462 [peroxisome] + pmet_HMR_1150 [mitochondria] → 6,7-dihydro-5-oxo-LTB4 [mitochondria] + NADP+ [mitochondria]

7801. (No17) (HMR_1150No17)
   2.17865e-05 prot_Q96SQ9 [peroxisome] + pmet_HMR_1150 [mitochondria] → 6,7-dihydro-5-oxo-LTB4 [mitochondria] + NADP+ [mitochondria]

7802. (No18) (HMR_1150No18)
   1.17702e-05 prot_Q9HBI6 [peroxisome] + pmet_HMR_1150 [mitochondria] → 6,7-dihydro-5-oxo-LTB4 [mitochondria] + NADP+ [mitochondria]

7803. (No19) (HMR_1150No19)
   2.17865e-05 prot_Q86W10 [peroxisome] + pmet_HMR_1150 [mitochondria] → 6,7-dihydro-5-oxo-LTB4 [mitochondria] + NADP+ [mitochondria]

7804. (No20) (HMR_1150No20)
   2.17865e-05 prot_Q9HCS2 [peroxisome] + pmet_HMR_1150 [mitochondria] → 6,7-dihydro-5-oxo-LTB4 [mitochondria] + NADP+ [mitochondria]

7805. (No21) (HMR_1150No21)
   2.17865e-05 prot_Q8N118 [peroxisome] + pmet_HMR_1150 [mitochondria] → 6,7-dihydro-5-oxo-LTB4 [mitochondria] + NADP+ [mitochondria]

7806. (No22) (HMR_1150No22)
   2.17865e-05 prot_P98187 [peroxisome] + pmet_HMR_1150 [mitochondria] → 6,7-dihydro-5-oxo-LTB4 [mitochondria] + NADP+ [mitochondria]

7807. (No23) (HMR_1150No23)
   1.17702e-05 prot_P20813 [peroxisome] + pmet_HMR_1150 [mitochondria] → 6,7-dihydro-5-oxo-LTB4 [mitochondria] + NADP+ [mitochondria]

7808. (No24) (HMR_1150No24)
   2.17865e-05 prot_P24903 [peroxisome] + pmet_HMR_1150 [mitochondria] → 6,7-dihydro-5-oxo-LTB4 [mitochondria] + NADP+ [mitochondria]

7809. (No25) (HMR_1150No25)
   2.17865e-05 prot_Q16696 [peroxisome] + pmet_HMR_1150 [mitochondria] → 6,7-dihydro-5-oxo-LTB4 [mitochondria] + NADP+ [mitochondria]

7810. (No26) (HMR_1150No26)
   2.17865e-05 prot_P20853 [peroxisome] + pmet_HMR_1150 [mitochondria] → 6,7-dihydro-5-oxo-LTB4 [mitochondria] + NADP+ [mitochondria]

7811. (No27) (HMR_1150No27)
   1.17702e-05 prot_P11509 [peroxisome] + pmet_HMR_1150 [mitochondria] → 6,7-dihydro-5-oxo-LTB4 [mitochondria] + NADP+ [mitochondria]

7812. (No1) (HMR_1151No1)
   2.17865e-05 prot_Q9HB55 [peroxisome] + pmet_HMR_1151 [endoplasmic reticulum] → 6,7-dihydro-5-oxo-LTB4 [endoplasmic reticulum] + NADP+ [endoplasmic reticulum]

7813. (No2) (HMR_1151No2)
   2.17865e-05 prot_P10635 [peroxisome] + pmet_HMR_1151 [endoplasmic reticulum] → 6,7-dihydro-5-oxo-LTB4 [endoplasmic reticulum] + NADP+ [endoplasmic reticulum]

7814. (No3) (HMR_1151No3)
   2.17865e-05 prot_P20815 [peroxisome] + pmet_HMR_1151 [endoplasmic reticulum] → 6,7-dihydro-5-oxo-LTB4 [endoplasmic reticulum] + NADP+ [endoplasmic reticulum]

7815. (No4) (HMR_1151No4)
   2.17865e-05 prot_P33260 [peroxisome] + pmet_HMR_1151 [endoplasmic reticulum] → 6,7-dihydro-5-oxo-LTB4 [endoplasmic reticulum] + NADP+ [endoplasmic reticulum]

7816. (No5) (HMR_1151No5)
   1.17702e-05 prot_P05181 [peroxisome] + pmet_HMR_1151 [endoplasmic reticulum] → 6,7-dihydro-5-oxo-LTB4 [endoplasmic reticulum] + NADP+ [endoplasmic reticulum]

7817. (No6) (HMR_1151No6)
   2.17865e-05 prot_P51589 [peroxisome] + pmet_HMR_1151 [endoplasmic reticulum] → 6,7-dihydro-5-oxo-LTB4 [endoplasmic reticulum] + NADP+ [endoplasmic reticulum]

7818. (No7) (HMR_1151No7)
   3.53564e-06 prot_P11511 [peroxisome] + pmet_HMR_1151 [endoplasmic reticulum] → 6,7-dihydro-5-oxo-LTB4 [endoplasmic reticulum] + NADP+ [endoplasmic reticulum]

7819. (No8) (HMR_1151No8)
   2.17865e-05 prot_Q16678 [peroxisome] + pmet_HMR_1151 [endoplasmic reticulum] → 6,7-dihydro-5-oxo-LTB4 [endoplasmic reticulum] + NADP+ [endoplasmic reticulum]

7820. (No9) (HMR_1151No9)
   4.77563e-08 prot_P11712 [peroxisome] + pmet_HMR_1151 [endoplasmic reticulum] → 6,7-dihydro-5-oxo-LTB4 [endoplasmic reticulum] + NADP+ [endoplasmic reticulum]

7821. (No10) (HMR_1151No10)
   2.17865e-05 prot_P10632 [peroxisome] + pmet_HMR_1151 [endoplasmic reticulum] → 6,7-dihydro-5-oxo-LTB4 [endoplasmic reticulum] + NADP+ [endoplasmic reticulum]

7822. (No11) (HMR_1151No11)
   2.17865e-05 prot_P04798 [peroxisome] + pmet_HMR_1151 [endoplasmic reticulum] → 6,7-dihydro-5-oxo-LTB4 [endoplasmic reticulum] + NADP+ [endoplasmic reticulum]

7823. (No12) (HMR_1151No12)
   2.17865e-05 prot_P05177 [peroxisome] + pmet_HMR_1151 [endoplasmic reticulum] → 6,7-dihydro-5-oxo-LTB4 [endoplasmic reticulum] + NADP+ [endoplasmic reticulum]

7824. (No13) (HMR_1151No13)
   2.17865e-05 prot_P13584 [peroxisome] + pmet_HMR_1151 [endoplasmic reticulum] → 6,7-dihydro-5-oxo-LTB4 [endoplasmic reticulum] + NADP+ [endoplasmic reticulum]

7825. (No14) (HMR_1151No14)
   2.17865e-05 prot_Q7Z449 [peroxisome] + pmet_HMR_1151 [endoplasmic reticulum] → 6,7-dihydro-5-oxo-LTB4 [endoplasmic reticulum] + NADP+ [endoplasmic reticulum]

7826. (No15) (HMR_1151No15)
   1.17702e-05 prot_P08684 [peroxisome] + pmet_HMR_1151 [endoplasmic reticulum] → 6,7-dihydro-5-oxo-LTB4 [endoplasmic reticulum] + NADP+ [endoplasmic reticulum]

7827. (No16) (HMR_1151No16)
   2.17865e-05 prot_P24462 [peroxisome] + pmet_HMR_1151 [endoplasmic reticulum] → 6,7-dihydro-5-oxo-LTB4 [endoplasmic reticulum] + NADP+ [endoplasmic reticulum]

7828. (No17) (HMR_1151No17)
   2.17865e-05 prot_Q96SQ9 [peroxisome] + pmet_HMR_1151 [endoplasmic reticulum] → 6,7-dihydro-5-oxo-LTB4 [endoplasmic reticulum] + NADP+ [endoplasmic reticulum]

7829. (No18) (HMR_1151No18)
   1.17702e-05 prot_Q9HBI6 [peroxisome] + pmet_HMR_1151 [endoplasmic reticulum] → 6,7-dihydro-5-oxo-LTB4 [endoplasmic reticulum] + NADP+ [endoplasmic reticulum]

7830. (No19) (HMR_1151No19)
   2.17865e-05 prot_Q86W10 [peroxisome] + pmet_HMR_1151 [endoplasmic reticulum] → 6,7-dihydro-5-oxo-LTB4 [endoplasmic reticulum] + NADP+ [endoplasmic reticulum]

7831. (No20) (HMR_1151No20)
   2.17865e-05 prot_Q9HCS2 [peroxisome] + pmet_HMR_1151 [endoplasmic reticulum] → 6,7-dihydro-5-oxo-LTB4 [endoplasmic reticulum] + NADP+ [endoplasmic reticulum]

7832. (No21) (HMR_1151No21)
   2.17865e-05 prot_Q8N118 [peroxisome] + pmet_HMR_1151 [endoplasmic reticulum] → 6,7-dihydro-5-oxo-LTB4 [endoplasmic reticulum] + NADP+ [endoplasmic reticulum]

7833. (No22) (HMR_1151No22)
   2.17865e-05 prot_P98187 [peroxisome] + pmet_HMR_1151 [endoplasmic reticulum] → 6,7-dihydro-5-oxo-LTB4 [endoplasmic reticulum] + NADP+ [endoplasmic reticulum]

7834. (No23) (HMR_1151No23)
   1.17702e-05 prot_P20813 [peroxisome] + pmet_HMR_1151 [endoplasmic reticulum] → 6,7-dihydro-5-oxo-LTB4 [endoplasmic reticulum] + NADP+ [endoplasmic reticulum]

7835. (No24) (HMR_1151No24)
   2.17865e-05 prot_P24903 [peroxisome] + pmet_HMR_1151 [endoplasmic reticulum] → 6,7-dihydro-5-oxo-LTB4 [endoplasmic reticulum] + NADP+ [endoplasmic reticulum]

7836. (No25) (HMR_1151No25)
   2.17865e-05 prot_Q16696 [peroxisome] + pmet_HMR_1151 [endoplasmic reticulum] → 6,7-dihydro-5-oxo-LTB4 [endoplasmic reticulum] + NADP+ [endoplasmic reticulum]

7837. (No26) (HMR_1151No26)
   2.17865e-05 prot_P20853 [peroxisome] + pmet_HMR_1151 [endoplasmic reticulum] → 6,7-dihydro-5-oxo-LTB4 [endoplasmic reticulum] + NADP+ [endoplasmic reticulum]

7838. (No27) (HMR_1151No27)
   1.17702e-05 prot_P11509 [peroxisome] + pmet_HMR_1151 [endoplasmic reticulum] → 6,7-dihydro-5-oxo-LTB4 [endoplasmic reticulum] + NADP+ [endoplasmic reticulum]

7839. (No1) (HMR_1153No1)
   2.17865e-05 prot_Q9HB55 [peroxisome] + pmet_HMR_1153 [cytosol] → 6,7-dihydro-LTB4 [cytosol] + NADP+ [cytosol]

7840. (No2) (HMR_1153No2)
   2.17865e-05 prot_P10635 [peroxisome] + pmet_HMR_1153 [cytosol] → 6,7-dihydro-LTB4 [cytosol] + NADP+ [cytosol]

7841. (No3) (HMR_1153No3)
   2.17865e-05 prot_P20815 [peroxisome] + pmet_HMR_1153 [cytosol] → 6,7-dihydro-LTB4 [cytosol] + NADP+ [cytosol]

7842. (No4) (HMR_1153No4)
   2.17865e-05 prot_P33260 [peroxisome] + pmet_HMR_1153 [cytosol] → 6,7-dihydro-LTB4 [cytosol] + NADP+ [cytosol]

7843. (No5) (HMR_1153No5)
   1.17702e-05 prot_P05181 [peroxisome] + pmet_HMR_1153 [cytosol] → 6,7-dihydro-LTB4 [cytosol] + NADP+ [cytosol]

7844. (No6) (HMR_1153No6)
   2.17865e-05 prot_P51589 [peroxisome] + pmet_HMR_1153 [cytosol] → 6,7-dihydro-LTB4 [cytosol] + NADP+ [cytosol]

7845. (No7) (HMR_1153No7)
   3.53564e-06 prot_P11511 [peroxisome] + pmet_HMR_1153 [cytosol] → 6,7-dihydro-LTB4 [cytosol] + NADP+ [cytosol]

7846. (No8) (HMR_1153No8)
   2.17865e-05 prot_Q16678 [peroxisome] + pmet_HMR_1153 [cytosol] → 6,7-dihydro-LTB4 [cytosol] + NADP+ [cytosol]

7847. (No9) (HMR_1153No9)
   4.77563e-08 prot_P11712 [peroxisome] + pmet_HMR_1153 [cytosol] → 6,7-dihydro-LTB4 [cytosol] + NADP+ [cytosol]

7848. (No10) (HMR_1153No10)
   2.17865e-05 prot_P10632 [peroxisome] + pmet_HMR_1153 [cytosol] → 6,7-dihydro-LTB4 [cytosol] + NADP+ [cytosol]

7849. (No11) (HMR_1153No11)
   2.17865e-05 prot_P04798 [peroxisome] + pmet_HMR_1153 [cytosol] → 6,7-dihydro-LTB4 [cytosol] + NADP+ [cytosol]

7850. (No12) (HMR_1153No12)
   2.17865e-05 prot_P05177 [peroxisome] + pmet_HMR_1153 [cytosol] → 6,7-dihydro-LTB4 [cytosol] + NADP+ [cytosol]

7851. (No13) (HMR_1153No13)
   2.17865e-05 prot_P13584 [peroxisome] + pmet_HMR_1153 [cytosol] → 6,7-dihydro-LTB4 [cytosol] + NADP+ [cytosol]

7852. (No14) (HMR_1153No14)
   2.17865e-05 prot_Q7Z449 [peroxisome] + pmet_HMR_1153 [cytosol] → 6,7-dihydro-LTB4 [cytosol] + NADP+ [cytosol]

7853. (No15) (HMR_1153No15)
   1.17702e-05 prot_P08684 [peroxisome] + pmet_HMR_1153 [cytosol] → 6,7-dihydro-LTB4 [cytosol] + NADP+ [cytosol]

7854. (No16) (HMR_1153No16)
   2.17865e-05 prot_P24462 [peroxisome] + pmet_HMR_1153 [cytosol] → 6,7-dihydro-LTB4 [cytosol] + NADP+ [cytosol]

7855. (No17) (HMR_1153No17)
   1.17702e-05 prot_P33261 [peroxisome] + pmet_HMR_1153 [cytosol] → 6,7-dihydro-LTB4 [cytosol] + NADP+ [cytosol]

7856. (No18) (HMR_1153No18)
   2.17865e-05 prot_Q96SQ9 [peroxisome] + pmet_HMR_1153 [cytosol] → 6,7-dihydro-LTB4 [cytosol] + NADP+ [cytosol]

7857. (No19) (HMR_1153No19)
   1.17702e-05 prot_Q9HBI6 [peroxisome] + pmet_HMR_1153 [cytosol] → 6,7-dihydro-LTB4 [cytosol] + NADP+ [cytosol]

7858. (No20) (HMR_1153No20)
   2.17865e-05 prot_Q86W10 [peroxisome] + pmet_HMR_1153 [cytosol] → 6,7-dihydro-LTB4 [cytosol] + NADP+ [cytosol]

7859. (No21) (HMR_1153No21)
   2.17865e-05 prot_Q9HCS2 [peroxisome] + pmet_HMR_1153 [cytosol] → 6,7-dihydro-LTB4 [cytosol] + NADP+ [cytosol]

7860. (No22) (HMR_1153No22)
   2.17865e-05 prot_Q8N118 [peroxisome] + pmet_HMR_1153 [cytosol] → 6,7-dihydro-LTB4 [cytosol] + NADP+ [cytosol]

7861. (No23) (HMR_1153No23)
   2.17865e-05 prot_P98187 [peroxisome] + pmet_HMR_1153 [cytosol] → 6,7-dihydro-LTB4 [cytosol] + NADP+ [cytosol]

7862. (No24) (HMR_1153No24)
   1.17702e-05 prot_P20813 [peroxisome] + pmet_HMR_1153 [cytosol] → 6,7-dihydro-LTB4 [cytosol] + NADP+ [cytosol]

7863. (No25) (HMR_1153No25)
   2.17865e-05 prot_P24903 [peroxisome] + pmet_HMR_1153 [cytosol] → 6,7-dihydro-LTB4 [cytosol] + NADP+ [cytosol]

7864. (No26) (HMR_1153No26)
   2.17865e-05 prot_Q16696 [peroxisome] + pmet_HMR_1153 [cytosol] → 6,7-dihydro-LTB4 [cytosol] + NADP+ [cytosol]

7865. (No27) (HMR_1153No27)
   2.17865e-05 prot_P20853 [peroxisome] + pmet_HMR_1153 [cytosol] → 6,7-dihydro-LTB4 [cytosol] + NADP+ [cytosol]

7866. (No28) (HMR_1153No28)
   1.17702e-05 prot_P11509 [peroxisome] + pmet_HMR_1153 [cytosol] → 6,7-dihydro-LTB4 [cytosol] + NADP+ [cytosol]

7867. (No1) (HMR_1154No1)
   2.17865e-05 prot_Q9HB55 [peroxisome] + pmet_HMR_1154 [mitochondria] → 6,7-dihydro-LTB4 [mitochondria] + NADP+ [mitochondria]

7868. (No2) (HMR_1154No2)
   2.17865e-05 prot_P10635 [peroxisome] + pmet_HMR_1154 [mitochondria] → 6,7-dihydro-LTB4 [mitochondria] + NADP+ [mitochondria]

7869. (No3) (HMR_1154No3)
   2.17865e-05 prot_P20815 [peroxisome] + pmet_HMR_1154 [mitochondria] → 6,7-dihydro-LTB4 [mitochondria] + NADP+ [mitochondria]

7870. (No4) (HMR_1154No4)
   2.17865e-05 prot_P33260 [peroxisome] + pmet_HMR_1154 [mitochondria] → 6,7-dihydro-LTB4 [mitochondria] + NADP+ [mitochondria]

7871. (No5) (HMR_1154No5)
   1.17702e-05 prot_P05181 [peroxisome] + pmet_HMR_1154 [mitochondria] → 6,7-dihydro-LTB4 [mitochondria] + NADP+ [mitochondria]

7872. (No6) (HMR_1154No6)
   2.17865e-05 prot_P51589 [peroxisome] + pmet_HMR_1154 [mitochondria] → 6,7-dihydro-LTB4 [mitochondria] + NADP+ [mitochondria]

7873. (No7) (HMR_1154No7)
   3.53564e-06 prot_P11511 [peroxisome] + pmet_HMR_1154 [mitochondria] → 6,7-dihydro-LTB4 [mitochondria] + NADP+ [mitochondria]

7874. (No8) (HMR_1154No8)
   2.17865e-05 prot_Q16678 [peroxisome] + pmet_HMR_1154 [mitochondria] → 6,7-dihydro-LTB4 [mitochondria] + NADP+ [mitochondria]

7875. (No9) (HMR_1154No9)
   4.77563e-08 prot_P11712 [peroxisome] + pmet_HMR_1154 [mitochondria] → 6,7-dihydro-LTB4 [mitochondria] + NADP+ [mitochondria]

7876. (No10) (HMR_1154No10)
   2.17865e-05 prot_P10632 [peroxisome] + pmet_HMR_1154 [mitochondria] → 6,7-dihydro-LTB4 [mitochondria] + NADP+ [mitochondria]

7877. (No11) (HMR_1154No11)
   2.17865e-05 prot_P04798 [peroxisome] + pmet_HMR_1154 [mitochondria] → 6,7-dihydro-LTB4 [mitochondria] + NADP+ [mitochondria]

7878. (No12) (HMR_1154No12)
   2.17865e-05 prot_P05177 [peroxisome] + pmet_HMR_1154 [mitochondria] → 6,7-dihydro-LTB4 [mitochondria] + NADP+ [mitochondria]

7879. (No13) (HMR_1154No13)
   2.17865e-05 prot_P13584 [peroxisome] + pmet_HMR_1154 [mitochondria] → 6,7-dihydro-LTB4 [mitochondria] + NADP+ [mitochondria]

7880. (No14) (HMR_1154No14)
   2.17865e-05 prot_Q7Z449 [peroxisome] + pmet_HMR_1154 [mitochondria] → 6,7-dihydro-LTB4 [mitochondria] + NADP+ [mitochondria]

7881. (No15) (HMR_1154No15)
   1.17702e-05 prot_P08684 [peroxisome] + pmet_HMR_1154 [mitochondria] → 6,7-dihydro-LTB4 [mitochondria] + NADP+ [mitochondria]

7882. (No16) (HMR_1154No16)
   2.17865e-05 prot_P24462 [peroxisome] + pmet_HMR_1154 [mitochondria] → 6,7-dihydro-LTB4 [mitochondria] + NADP+ [mitochondria]

7883. (No17) (HMR_1154No17)
   1.17702e-05 prot_P33261 [peroxisome] + pmet_HMR_1154 [mitochondria] → 6,7-dihydro-LTB4 [mitochondria] + NADP+ [mitochondria]

7884. (No18) (HMR_1154No18)
   2.17865e-05 prot_Q96SQ9 [peroxisome] + pmet_HMR_1154 [mitochondria] → 6,7-dihydro-LTB4 [mitochondria] + NADP+ [mitochondria]

7885. (No19) (HMR_1154No19)
   1.17702e-05 prot_Q9HBI6 [peroxisome] + pmet_HMR_1154 [mitochondria] → 6,7-dihydro-LTB4 [mitochondria] + NADP+ [mitochondria]

7886. (No20) (HMR_1154No20)
   2.17865e-05 prot_Q86W10 [peroxisome] + pmet_HMR_1154 [mitochondria] → 6,7-dihydro-LTB4 [mitochondria] + NADP+ [mitochondria]

7887. (No21) (HMR_1154No21)
   2.17865e-05 prot_Q9HCS2 [peroxisome] + pmet_HMR_1154 [mitochondria] → 6,7-dihydro-LTB4 [mitochondria] + NADP+ [mitochondria]

7888. (No22) (HMR_1154No22)
   2.17865e-05 prot_Q8N118 [peroxisome] + pmet_HMR_1154 [mitochondria] → 6,7-dihydro-LTB4 [mitochondria] + NADP+ [mitochondria]

7889. (No23) (HMR_1154No23)
   2.17865e-05 prot_P98187 [peroxisome] + pmet_HMR_1154 [mitochondria] → 6,7-dihydro-LTB4 [mitochondria] + NADP+ [mitochondria]

7890. (No24) (HMR_1154No24)
   1.17702e-05 prot_P20813 [peroxisome] + pmet_HMR_1154 [mitochondria] → 6,7-dihydro-LTB4 [mitochondria] + NADP+ [mitochondria]

7891. (No25) (HMR_1154No25)
   2.17865e-05 prot_P24903 [peroxisome] + pmet_HMR_1154 [mitochondria] → 6,7-dihydro-LTB4 [mitochondria] + NADP+ [mitochondria]

7892. (No26) (HMR_1154No26)
   2.17865e-05 prot_Q16696 [peroxisome] + pmet_HMR_1154 [mitochondria] → 6,7-dihydro-LTB4 [mitochondria] + NADP+ [mitochondria]

7893. (No27) (HMR_1154No27)
   2.17865e-05 prot_P20853 [peroxisome] + pmet_HMR_1154 [mitochondria] → 6,7-dihydro-LTB4 [mitochondria] + NADP+ [mitochondria]

7894. (No28) (HMR_1154No28)
   1.17702e-05 prot_P11509 [peroxisome] + pmet_HMR_1154 [mitochondria] → 6,7-dihydro-LTB4 [mitochondria] + NADP+ [mitochondria]

7895. (No1) (HMR_1155No1)
   2.17865e-05 prot_Q9HB55 [peroxisome] + pmet_HMR_1155 [endoplasmic reticulum] → 6,7-dihydro-LTB4 [endoplasmic reticulum] + NADP+ [endoplasmic reticulum]

7896. (No2) (HMR_1155No2)
   2.17865e-05 prot_P10635 [peroxisome] + pmet_HMR_1155 [endoplasmic reticulum] → 6,7-dihydro-LTB4 [endoplasmic reticulum] + NADP+ [endoplasmic reticulum]

7897. (No3) (HMR_1155No3)
   2.17865e-05 prot_P20815 [peroxisome] + pmet_HMR_1155 [endoplasmic reticulum] → 6,7-dihydro-LTB4 [endoplasmic reticulum] + NADP+ [endoplasmic reticulum]

7898. (No4) (HMR_1155No4)
   2.17865e-05 prot_P33260 [peroxisome] + pmet_HMR_1155 [endoplasmic reticulum] → 6,7-dihydro-LTB4 [endoplasmic reticulum] + NADP+ [endoplasmic reticulum]

7899. (No5) (HMR_1155No5)
   1.17702e-05 prot_P05181 [peroxisome] + pmet_HMR_1155 [endoplasmic reticulum] → 6,7-dihydro-LTB4 [endoplasmic reticulum] + NADP+ [endoplasmic reticulum]

7900. (No6) (HMR_1155No6)
   2.17865e-05 prot_P51589 [peroxisome] + pmet_HMR_1155 [endoplasmic reticulum] → 6,7-dihydro-LTB4 [endoplasmic reticulum] + NADP+ [endoplasmic reticulum]

7901. (No7) (HMR_1155No7)
   3.53564e-06 prot_P11511 [peroxisome] + pmet_HMR_1155 [endoplasmic reticulum] → 6,7-dihydro-LTB4 [endoplasmic reticulum] + NADP+ [endoplasmic reticulum]

7902. (No8) (HMR_1155No8)
   2.17865e-05 prot_Q16678 [peroxisome] + pmet_HMR_1155 [endoplasmic reticulum] → 6,7-dihydro-LTB4 [endoplasmic reticulum] + NADP+ [endoplasmic reticulum]

7903. (No9) (HMR_1155No9)
   4.77563e-08 prot_P11712 [peroxisome] + pmet_HMR_1155 [endoplasmic reticulum] → 6,7-dihydro-LTB4 [endoplasmic reticulum] + NADP+ [endoplasmic reticulum]

7904. (No10) (HMR_1155No10)
   2.17865e-05 prot_P10632 [peroxisome] + pmet_HMR_1155 [endoplasmic reticulum] → 6,7-dihydro-LTB4 [endoplasmic reticulum] + NADP+ [endoplasmic reticulum]

7905. (No11) (HMR_1155No11)
   2.17865e-05 prot_P04798 [peroxisome] + pmet_HMR_1155 [endoplasmic reticulum] → 6,7-dihydro-LTB4 [endoplasmic reticulum] + NADP+ [endoplasmic reticulum]

7906. (No12) (HMR_1155No12)
   2.17865e-05 prot_P05177 [peroxisome] + pmet_HMR_1155 [endoplasmic reticulum] → 6,7-dihydro-LTB4 [endoplasmic reticulum] + NADP+ [endoplasmic reticulum]

7907. (No13) (HMR_1155No13)
   2.17865e-05 prot_P13584 [peroxisome] + pmet_HMR_1155 [endoplasmic reticulum] → 6,7-dihydro-LTB4 [endoplasmic reticulum] + NADP+ [endoplasmic reticulum]

7908. (No14) (HMR_1155No14)
   2.17865e-05 prot_Q7Z449 [peroxisome] + pmet_HMR_1155 [endoplasmic reticulum] → 6,7-dihydro-LTB4 [endoplasmic reticulum] + NADP+ [endoplasmic reticulum]

7909. (No15) (HMR_1155No15)
   1.17702e-05 prot_P08684 [peroxisome] + pmet_HMR_1155 [endoplasmic reticulum] → 6,7-dihydro-LTB4 [endoplasmic reticulum] + NADP+ [endoplasmic reticulum]

7910. (No16) (HMR_1155No16)
   2.17865e-05 prot_P24462 [peroxisome] + pmet_HMR_1155 [endoplasmic reticulum] → 6,7-dihydro-LTB4 [endoplasmic reticulum] + NADP+ [endoplasmic reticulum]

7911. (No17) (HMR_1155No17)
   1.17702e-05 prot_P33261 [peroxisome] + pmet_HMR_1155 [endoplasmic reticulum] → 6,7-dihydro-LTB4 [endoplasmic reticulum] + NADP+ [endoplasmic reticulum]

7912. (No18) (HMR_1155No18)
   2.17865e-05 prot_Q96SQ9 [peroxisome] + pmet_HMR_1155 [endoplasmic reticulum] → 6,7-dihydro-LTB4 [endoplasmic reticulum] + NADP+ [endoplasmic reticulum]

7913. (No19) (HMR_1155No19)
   1.17702e-05 prot_Q9HBI6 [peroxisome] + pmet_HMR_1155 [endoplasmic reticulum] → 6,7-dihydro-LTB4 [endoplasmic reticulum] + NADP+ [endoplasmic reticulum]

7914. (No20) (HMR_1155No20)
   2.17865e-05 prot_Q86W10 [peroxisome] + pmet_HMR_1155 [endoplasmic reticulum] → 6,7-dihydro-LTB4 [endoplasmic reticulum] + NADP+ [endoplasmic reticulum]

7915. (No21) (HMR_1155No21)
   2.17865e-05 prot_Q9HCS2 [peroxisome] + pmet_HMR_1155 [endoplasmic reticulum] → 6,7-dihydro-LTB4 [endoplasmic reticulum] + NADP+ [endoplasmic reticulum]

7916. (No22) (HMR_1155No22)
   2.17865e-05 prot_Q8N118 [peroxisome] + pmet_HMR_1155 [endoplasmic reticulum] → 6,7-dihydro-LTB4 [endoplasmic reticulum] + NADP+ [endoplasmic reticulum]

7917. (No23) (HMR_1155No23)
   2.17865e-05 prot_P98187 [peroxisome] + pmet_HMR_1155 [endoplasmic reticulum] → 6,7-dihydro-LTB4 [endoplasmic reticulum] + NADP+ [endoplasmic reticulum]

7918. (No24) (HMR_1155No24)
   1.17702e-05 prot_P20813 [peroxisome] + pmet_HMR_1155 [endoplasmic reticulum] → 6,7-dihydro-LTB4 [endoplasmic reticulum] + NADP+ [endoplasmic reticulum]

7919. (No25) (HMR_1155No25)
   2.17865e-05 prot_P24903 [peroxisome] + pmet_HMR_1155 [endoplasmic reticulum] → 6,7-dihydro-LTB4 [endoplasmic reticulum] + NADP+ [endoplasmic reticulum]

7920. (No26) (HMR_1155No26)
   2.17865e-05 prot_Q16696 [peroxisome] + pmet_HMR_1155 [endoplasmic reticulum] → 6,7-dihydro-LTB4 [endoplasmic reticulum] + NADP+ [endoplasmic reticulum]

7921. (No27) (HMR_1155No27)
   2.17865e-05 prot_P20853 [peroxisome] + pmet_HMR_1155 [endoplasmic reticulum] → 6,7-dihydro-LTB4 [endoplasmic reticulum] + NADP+ [endoplasmic reticulum]

7922. (No28) (HMR_1155No28)
   1.17702e-05 prot_P11509 [peroxisome] + pmet_HMR_1155 [endoplasmic reticulum] → 6,7-dihydro-LTB4 [endoplasmic reticulum] + NADP+ [endoplasmic reticulum]

7923. (No1) (HMR_1157No1)
   4.59137e-06 prot_O60488 [peroxisome] + pmet_HMR_1157 [cytosol] → 6,7-dihydro-5-oxo-LTB4 [cytosol] + ATP [cytosol] + CoA [cytosol]

7924. (No2) (HMR_1157No2)
   4.59137e-06 prot_Q96GR2 [peroxisome] + pmet_HMR_1157 [cytosol] → 6,7-dihydro-5-oxo-LTB4 [cytosol] + ATP [cytosol] + CoA [cytosol]

7925. (No3) (HMR_1157No3)
   4.59137e-06 prot_O95573 [peroxisome] + pmet_HMR_1157 [cytosol] → 6,7-dihydro-5-oxo-LTB4 [cytosol] + ATP [cytosol] + CoA [cytosol]

7926. (No4) (HMR_1157No4)
   4.59137e-06 prot_Q5FVE4 [peroxisome] + pmet_HMR_1157 [cytosol] → 6,7-dihydro-5-oxo-LTB4 [cytosol] + ATP [cytosol] + CoA [cytosol]

7927. (No5) (HMR_1157No5)
   4.59137e-06 prot_O14975 [peroxisome] + pmet_HMR_1157 [cytosol] → 6,7-dihydro-5-oxo-LTB4 [cytosol] + ATP [cytosol] + CoA [cytosol]

7928. (No6) (HMR_1157No6)
   4.59137e-06 prot_P33121 [peroxisome] + pmet_HMR_1157 [cytosol] → 6,7-dihydro-5-oxo-LTB4 [cytosol] + ATP [cytosol] + CoA [cytosol]

7929. (No7) (HMR_1157No7)
   4.59137e-06 prot_Q9UKU0 [peroxisome] + pmet_HMR_1157 [cytosol] → 6,7-dihydro-5-oxo-LTB4 [cytosol] + ATP [cytosol] + CoA [cytosol]

7930. (No8) (HMR_1157No8)
   4.59137e-06 prot_Q9ULC5 [peroxisome] + pmet_HMR_1157 [cytosol] → 6,7-dihydro-5-oxo-LTB4 [cytosol] + ATP [cytosol] + CoA [cytosol]

7931. (No1) (HMR_1158No1)
   4.59137e-06 prot_O60488 [peroxisome] + pmet_HMR_1158 [mitochondria] → 6,7-dihydro-5-oxo-LTB4 [mitochondria] + ATP [mitochondria] + CoA [mitochondria]

7932. (No2) (HMR_1158No2)
   4.59137e-06 prot_Q96GR2 [peroxisome] + pmet_HMR_1158 [mitochondria] → 6,7-dihydro-5-oxo-LTB4 [mitochondria] + ATP [mitochondria] + CoA [mitochondria]

7933. (No3) (HMR_1158No3)
   4.59137e-06 prot_O95573 [peroxisome] + pmet_HMR_1158 [mitochondria] → 6,7-dihydro-5-oxo-LTB4 [mitochondria] + ATP [mitochondria] + CoA [mitochondria]

7934. (No4) (HMR_1158No4)
   4.59137e-06 prot_Q5FVE4 [peroxisome] + pmet_HMR_1158 [mitochondria] → 6,7-dihydro-5-oxo-LTB4 [mitochondria] + ATP [mitochondria] + CoA [mitochondria]

7935. (No5) (HMR_1158No5)
   4.59137e-06 prot_O14975 [peroxisome] + pmet_HMR_1158 [mitochondria] → 6,7-dihydro-5-oxo-LTB4 [mitochondria] + ATP [mitochondria] + CoA [mitochondria]

7936. (No6) (HMR_1158No6)
   4.59137e-06 prot_P33121 [peroxisome] + pmet_HMR_1158 [mitochondria] → 6,7-dihydro-5-oxo-LTB4 [mitochondria] + ATP [mitochondria] + CoA [mitochondria]

7937. (No7) (HMR_1158No7)
   4.59137e-06 prot_Q9UKU0 [peroxisome] + pmet_HMR_1158 [mitochondria] → 6,7-dihydro-5-oxo-LTB4 [mitochondria] + ATP [mitochondria] + CoA [mitochondria]

7938. (No8) (HMR_1158No8)
   4.59137e-06 prot_Q9ULC5 [peroxisome] + pmet_HMR_1158 [mitochondria] → 6,7-dihydro-5-oxo-LTB4 [mitochondria] + ATP [mitochondria] + CoA [mitochondria]

7939. (No1) (HMR_1159No1)
   4.59137e-06 prot_O60488 [peroxisome] + pmet_HMR_1159 [endoplasmic reticulum] → 6,7-dihydro-5-oxo-LTB4 [endoplasmic reticulum] + ATP [endoplasmic reticulum] + CoA [endoplasmic reticulum]

7940. (No2) (HMR_1159No2)
   4.59137e-06 prot_Q96GR2 [peroxisome] + pmet_HMR_1159 [endoplasmic reticulum] → 6,7-dihydro-5-oxo-LTB4 [endoplasmic reticulum] + ATP [endoplasmic reticulum] + CoA [endoplasmic reticulum]

7941. (No3) (HMR_1159No3)
   4.59137e-06 prot_O95573 [peroxisome] + pmet_HMR_1159 [endoplasmic reticulum] → 6,7-dihydro-5-oxo-LTB4 [endoplasmic reticulum] + ATP [endoplasmic reticulum] + CoA [endoplasmic reticulum]

7942. (No4) (HMR_1159No4)
   4.59137e-06 prot_Q5FVE4 [peroxisome] + pmet_HMR_1159 [endoplasmic reticulum] → 6,7-dihydro-5-oxo-LTB4 [endoplasmic reticulum] + ATP [endoplasmic reticulum] + CoA [endoplasmic reticulum]

7943. (No5) (HMR_1159No5)
   4.59137e-06 prot_O14975 [peroxisome] + pmet_HMR_1159 [endoplasmic reticulum] → 6,7-dihydro-5-oxo-LTB4 [endoplasmic reticulum] + ATP [endoplasmic reticulum] + CoA [endoplasmic reticulum]

7944. (No6) (HMR_1159No6)
   4.59137e-06 prot_P33121 [peroxisome] + pmet_HMR_1159 [endoplasmic reticulum] → 6,7-dihydro-5-oxo-LTB4 [endoplasmic reticulum] + ATP [endoplasmic reticulum] + CoA [endoplasmic reticulum]

7945. (No7) (HMR_1159No7)
   4.59137e-06 prot_Q9UKU0 [peroxisome] + pmet_HMR_1159 [endoplasmic reticulum] → 6,7-dihydro-5-oxo-LTB4 [endoplasmic reticulum] + ATP [endoplasmic reticulum] + CoA [endoplasmic reticulum]

7946. (No8) (HMR_1159No8)
   4.59137e-06 prot_Q9ULC5 [peroxisome] + pmet_HMR_1159 [endoplasmic reticulum] → 6,7-dihydro-5-oxo-LTB4 [endoplasmic reticulum] + ATP [endoplasmic reticulum] + CoA [endoplasmic reticulum]

7947. (No1) (HMR_1161No1)
   12.5957 prot_O15254 [peroxisome] + pmet_HMR_1161 [mitochondria] → 5-oxo-12(R)-hydroxy-eicosa-(2E,8E,10E,14Z)-tetraenoyl-CoA [mitochondria] + H2O2 [mitochondria]

7948. (No2) (HMR_1161No2)
   12.5957 prot_Q15067 [peroxisome] + pmet_HMR_1161 [mitochondria] → 5-oxo-12(R)-hydroxy-eicosa-(2E,8E,10E,14Z)-tetraenoyl-CoA [mitochondria] + H2O2 [mitochondria]

7949. (No1) (HMR_1163No1)
   6.62933e-06 prot_P40939 [peroxisome] + pmet_HMR_1163 [mitochondria] → 3(S),12(R)-dihydroxy-5-oxo-eicosa-(8E,10E,14Z)-trienoyl-CoA [mitochondria]

7950. (No2) (HMR_1163No2)
   4.90167e-08 prot_P30084 [peroxisome] + pmet_HMR_1163 [mitochondria] → 3(S),12(R)-dihydroxy-5-oxo-eicosa-(8E,10E,14Z)-trienoyl-CoA [mitochondria]

7951. (No1) (HMR_1165No1)
   1.34745e-05 prot_Q99714 [peroxisome] + pmet_HMR_1165 [mitochondria] → 3,5-dioxo-12(R)-hydroxy-eicosa-(8E,10E,14Z)-trienoyl-CoA [mitochondria] + H+ [mitochondria] + NADH [mitochondria]

7952. (No2) (HMR_1165No2)
   6.62933e-06 prot_P40939 [peroxisome] + pmet_HMR_1165 [mitochondria] → 3,5-dioxo-12(R)-hydroxy-eicosa-(8E,10E,14Z)-trienoyl-CoA [mitochondria] + H+ [mitochondria] + NADH [mitochondria]

7953. (No3) (HMR_1165No3)
   1.52877e-07 prot_Q16836 [peroxisome] + pmet_HMR_1165 [mitochondria] → 3,5-dioxo-12(R)-hydroxy-eicosa-(8E,10E,14Z)-trienoyl-CoA [mitochondria] + H+ [mitochondria] + NADH [mitochondria]

7954. (No1) (HMR_1167No1)
   6.62933e-06 prot_P40939 [peroxisome] + pmet_HMR_1167 [mitochondria] → 3-oxo-10(R)-hydroxy-octadeca-(6E,8E,12Z)-trienoyl-CoA [mitochondria] + acetyl-CoA [mitochondria]

7955. (No2) (HMR_1167No2)
   1.87688e-05 prot_P55084 [peroxisome] + pmet_HMR_1167 [mitochondria] → 3-oxo-10(R)-hydroxy-octadeca-(6E,8E,12Z)-trienoyl-CoA [mitochondria] + acetyl-CoA [mitochondria]

7956. (No3) (HMR_1167No3)
   1.87688e-05 prot_P42765 [peroxisome] + pmet_HMR_1167 [mitochondria] → 3-oxo-10(R)-hydroxy-octadeca-(6E,8E,12Z)-trienoyl-CoA [mitochondria] + acetyl-CoA [mitochondria]

7957. (No1) (HMR_1170No1)
   1.41004e-05 prot_O00154 [peroxisome] + pmet_HMR_1170 [mitochondria] → 3-oxo-10(R)-hydroxy-octadeca-(6E,8E,12Z)-trienoate [mitochondria] + CoA [mitochondria]

7958. (No2) (HMR_1170No2)
   1.41004e-05 prot_P49753 [peroxisome] + pmet_HMR_1170 [mitochondria] → 3-oxo-10(R)-hydroxy-octadeca-(6E,8E,12Z)-trienoate [mitochondria] + CoA [mitochondria]

7959. (No3) (HMR_1170No3)
   1.41004e-05 prot_Q14032 [peroxisome] + pmet_HMR_1170 [mitochondria] → 3-oxo-10(R)-hydroxy-octadeca-(6E,8E,12Z)-trienoate [mitochondria] + CoA [mitochondria]

7960. (No4) (HMR_1170No4)
   1.41004e-05 prot_Q8N9L9 [peroxisome] + pmet_HMR_1170 [mitochondria] → 3-oxo-10(R)-hydroxy-octadeca-(6E,8E,12Z)-trienoate [mitochondria] + CoA [mitochondria]

7961. (No5) (HMR_1170No5)
   1.41004e-05 prot_Q86TX2 [peroxisome] + pmet_HMR_1170 [mitochondria] → 3-oxo-10(R)-hydroxy-octadeca-(6E,8E,12Z)-trienoate [mitochondria] + CoA [mitochondria]

7962. (No6) (HMR_1170No6)
   1.59642e-07 prot_Q3I5F7 [peroxisome] + pmet_HMR_1170 [mitochondria] → 3-oxo-10(R)-hydroxy-octadeca-(6E,8E,12Z)-trienoate [mitochondria] + CoA [mitochondria]

7963. (No1) (HMR_1190No1)
   1.55183e-06 prot_Q9BTZ2 [peroxisome] + pmet_HMR_1190 [cytosol] → 6-trans-12-epi-LTB4 [cytosol] + NADP+ [cytosol]

7964. (No2) (HMR_1190No2)
   0.0059274 prot_P16152 [peroxisome] + pmet_HMR_1190 [cytosol] → 6-trans-12-epi-LTB4 [cytosol] + NADP+ [cytosol]

7965. (No3) (HMR_1190No3)
   1.55183e-06 prot_O75828 [peroxisome] + pmet_HMR_1190 [cytosol] → 6-trans-12-epi-LTB4 [cytosol] + NADP+ [cytosol]

7966. (No1) (HMR_1191No1)
   1.55183e-06 prot_Q9BTZ2 [peroxisome] + pmet_HMR_1191 [mitochondria] → 6-trans-12-epi-LTB4 [mitochondria] + NADP+ [mitochondria]